Cardiolipin Biosynthesis CL(i-14:0/a-13:0/i-24:0/a-13:0) (SMP0061138, PW062089)

Organism: Homo sapiens
Category: Metabolite Pathway / Disease

Reactions:
1. NADH + Dihydroxyacetone phosphate + Hydrogen Ion => NAD + Glycerol 3-phosphate; catalyst: Glycerol-3-phosphate dehydrogenase [NAD(+)], cytoplasmic (GPD1)
2. Isotetradecanoyl-CoA + Glycerol 3-phosphate => Coenzyme A + LPA(i-14:0/0:0); catalyst: Glycerol-3-phosphate acyltransferase 1, mitochondrial (GPAM)
3. LPA(i-14:0/0:0) + Anteisotridecanoyl-CoA => Coenzyme A + PA(i-14:0/a-13:0); catalyst: 1-acyl-sn-glycerol-3-phosphate acyltransferase epsilon (AGPAT5)
4. Cytidine triphosphate + PA(i-14:0/a-13:0) => CDP-DG(i-14:0/a-13:0) + Pyrophosphate; catalyst: Phosphatidate cytidylyltransferase 2 (CDS2); EC 2.7.7.41
5. CDP-DG(i-14:0/a-13:0) + Glycerol 3-phosphate => Cytidine monophosphate + PGP(i-14:0/a-13:0); catalyst: CDP-diacylglycerol--glycerol-3-phosphate 3-phosphatidyltransferase, mitochondrial (PGS1); EC 2.7.8.5
6. Water + PGP(i-14:0/a-13:0) => PG(i-14:0/a-13:0) + Phosphate; catalyst: Phosphatidylglycerophosphatase and protein-tyrosine phosphatase 1 (PTPMT1)
7. CDP-DG(i-24:0/a-13:0) + PG(i-14:0/a-13:0) => Cytidine monophosphate + CL(i-14:0/a-13:0/i-24:0/a-13:0); catalyst: Cardiolipin synthase (CRLS1)

Linked pathways:
Glycolysis via Dihydroxyacetone phosphate

Proteins:
Phosphatidate cytidylyltransferase 2 (CDS2, O95674); Cardiolipin synthase (CRLS1, Q9UJA2); CDP-diacylglycerol--glycerol-3-phosphate 3-phosphatidyltransferase, mitochondrial (PGS1, Q32NB8); Glycerol-3-phosphate acyltransferase 1, mitochondrial (GPAM, Q9HCL2); Glycerol-3-phosphate dehydrogenase [NAD(+)], cytoplasmic (GPD1, P21695); Phosphatidylglycerophosphatase and protein-tyrosine phosphatase 1 (PTPMT1, Q8WUK0); 1-acyl-sn-glycerol-3-phosphate acyltransferase epsilon (AGPAT5, Q9NUQ2)

Metabolites:
Anteisotridecanoyl-CoA; CDP-DG(i-14:0/a-13:0); CDP-DG(i-24:0/a-13:0); CL(i-14:0/a-13:0/i-24:0/a-13:0); Coenzyme A; Cytidine monophosphate; Cytidine triphosphate; Dihydroxyacetone phosphate; Glycerol 3-phosphate; Hydrogen Ion; Isotetradecanoyl-CoA; LPA(i-14:0/0:0); NAD; NADH; PA(i-14:0/a-13:0); PG(i-14:0/a-13:0); PGP(i-14:0/a-13:0); Phosphate; Pyrophosphate; Water

Summary:
Cardiolipin (CL) is an important component of the inner mitochondrial membrane where it constitutes about 20% of the total lipid composition. It is essential for the optimal function of numerous enzymes that are involved in mitochondrial energy metabolism. (Wikipedia) Cardiolipin biosynthesis occurs mainly in the mitochondria, but there also exists an alternative synthesis route for CDP-diacylglycerol that takes place in the endoplasmic reticulum. This second route may supplement this pathway. All membrane-localized enzymes are coloured dark green in the image. First, dihydroxyacetone phosphate (or glycerone phosphate) from glycolysis is used by the cytosolic enzyme glycerol-3-phosphate dehydrogenase [NAD(+)] to synthesize sn-glycerol 3-phosphate. Second, the mitochondrial outer membrane enzyme glycerol-3-phosphate acyltransferase esterifies an acyl-group to the sn-1 position of sn-glycerol 3-phosphate to form 1-acyl-sn-glycerol 3-phosphate (lysophosphatidic acid or LPA). Third, the enzyme 1-acyl-sn-glycerol-3-phosphate acyltransferase converts LPA into phosphatidic acid (PA or 1,2-diacyl-sn-glycerol 3-phosphate) by esterifying an acyl-group to the sn-2 position of the glycerol backbone. PA is then transferred to the inner mitochondrial membrane to continue cardiolipin synthesis. Fourth, magnesium-dependent phosphatidate cytidylyltransferase catalyzes the conversion of PA into CDP-diacylglycerol. Fifth, CDP-diacylglycerol--glycerol-3-phosphate 3-phosphatidyltransferase synthesizes phosphatidylglycerophosphate (PGP). Sixth, phosphatidylglycerophosphatase and protein-tyrosine phosphatase dephosphorylates PGP to form phosphatidylglycerol (PG). Last, cardiolipin synthase catalyzes the synthesis of cardiolipin by transferring a phosphatidyl group from a second CDP-diacylglycerol to PG. It requires a divalent metal cation cofactor. Newly synthesized cardiolipins undergo remodeling, a process carried out by the enzyme tafazzin. A mutated tafazzin gene disrupts this post-synthetic remodeling and causes Barth syndrome (BTHS), an X-linked human disease (PMID: 16973164). BTHS patients seem to lack acyl specificity and consequently, many potential cardiolipin species can exist (PMID: 16226238).

References:
PMID 16678169, PMID 21173190, PMID 22409430, PMID 18238778, PMID 16460752, PMID 24549054, PMID 7772607, PMID 14702039, PMID 17974005